halo_metacycmodel_60 (Halo-GEM): methylerythritol phosphate pathway II
Organism: an organism that the file does not name
7 reactions and 6 genes.

1. isopentenyl-diphosphate:NAD(P)+ oxidoreductase, EC 1.17.7.4
   (E)-4-hydroxy-3-methylbut-2-en-1-yl diphosphate + 2 H+ + 2 Reduced-ferredoxins -> isopentenyl diphosphate + 2 Oxidized-ferredoxins + H2O  (system)
   Genes: g1335

2. dimethylallyl-diphosphate:NAD(P)+ oxidoreductase, EC 1.17.7.4
   (E)-4-hydroxy-3-methylbut-2-en-1-yl diphosphate + 2 H+ + 2 Reduced-ferredoxins -> dimethylallyl diphosphate + 2 Oxidized-ferredoxins + H2O  (system)
   Genes: g1335

3. 1-deoxy-D-xylulose-5-phosphate synthase;1-deoxy-D-xylulose 5-phosphate synthase;1-deoxyxylulose-5-phosphate synthase, EC 2.2.1.7
   D-glyceraldehyde 3-phosphate + H+ + pyruvate -> CO2 + 1-deoxy-D-xylulose 5-phosphate  (system)
   Genes: g1736

4. 1-deoxy-D-xylulose 5-phosphate reductoisomerase;1-deoxy-D-ribulose 5-phosphate reductoisomerase, EC 1.1.1.267
   2-C-methyl-D-erythritol 4-phosphate + NADP+ <-> 1-deoxy-D-xylulose 5-phosphate + NADPH + H+  (system)
   Genes: g2465

5. 2-C-methyl-D-erythritol 4-phosphate cytidylyltransferase;4-diphosphocytidyl-2C-methyl-D-erythritol synthase, EC 2.7.7.60
   2-C-methyl-D-erythritol 4-phosphate + CTP + H+ -> 4-(cytidine 5'-diphospho)-2-C-methyl-D-erythritol + diphosphate  (system)
   Genes: g1003

6. 4-(cytidine 5'-diphospho)-2-C-methyl-D-erythritol kinase;4-diphosphocytidyl-2-C-methyl-D-erythritol kinase, EC 2.7.1.148
   4-(cytidine 5'-diphospho)-2-C-methyl-D-erythritol + ATP -> 2-phospho-4-(cytidine 5'-diphospho)-2-C-methyl-D-erythritol + ADP + H+  (system)
   Genes: g3160

7. 2-C-methyl-D-erythritol 2,4-cyclodiphosphate synthase;2C-methyl-D-erythritol 2,4-cyclodiphosphate synthase, EC 4.6.1.12
   2-phospho-4-(cytidine 5'-diphospho)-2-C-methyl-D-erythritol -> 2-C-methyl-D-erythritol-2,4-cyclodiphosphate + CMP  (system)
   Genes: g1002